One subsystem of 1717.498 (emmamglass/PATHGENN), a genome-scale metabolic model of Corynebacterium diphtheriae: 10 reactions and 10 genes.
The model file names no subsystems; reactions are grouped by the subsystem or pathway that their identifiers have in BiGG, VMH, KEGG or MetaCyc, so a group may be only a fragment of its pathway.
Identifiers like tdf:H9L22_12865 are KEGG genes, often of other species, which seem to stand in for this genome's matching genes.

1. 5-amino-6-(5-phosphoribitylamino)uracil phosphatase, EC 3.1.3.-, 3.1.3.104
   5-Amino-6--5-phosphoribitylaminouracil + H2O -> 4--1-D-Ribitylamino-5-aminouracil + Phosphate  (cytosol)
   Genes: tdf:H9L22_12865 or lrn:CMV25_05740 or erm:EYR00_04730

2. 5-amino-6-(D-ribitylamino)uracil butanedionetransferase, EC 2.5.1.78
   3-4-dihydroxy-2-butanone4-phosphate + 4--1-D-Ribitylamino-5-aminouracil -> 6-7-Dimethyl-8--1-D-ribityllumazine + 2 H2O + Phosphate + H+  (cytosol)
   Genes: cdi:DIP1316

3. 6,7-Dimethyl-8-(1-D-ribityl)lumazine:6,7-dimethyl-8-(1-D-ribityl), EC 2.5.1.9
   H+ + 2 6-7-Dimethyl-8--1-D-ribityllumazine -> Riboflavin + 4--1-D-Ribitylamino-5-aminouracil  (cytosol)
   Genes: cdp:CD241_1248

4. ATP:riboflavin 5'-phosphotransferase, EC 2.7.1.26
   ATP + Riboflavin <-> ADP + FMN  (cytosol)
   Genes: sbr:SY1_23010 or cdi:DIP1470

5. Fmn Hydrolase, EC 3.1.3.-, 3.1.3.102, 3.1.3.2
   H2O + FMN -> Riboflavin + Phosphate + H+  (cytosol)
   Genes: lrn:CMV25_05740 or erm:EYR00_04730

6. ATP:FMN adenylyltransferase, EC 2.7.7.2
   ATP + FMN -> PPi + FAD  (cytosol)
   Genes: sbr:SY1_23010 or cdi:DIP1470

7. 5-Amino-6-(5-Phosphoribitylamino)Uracil:Nadp+ 1'-Oxidoreductase, EC 1.1.1.193
   NADP + 5-Amino-6--5-phosphoribitylaminouracil <-> NADPH + H+ + 5-Amino-6--5-phosphoribosylaminouracil  (cytosol)
   Genes: cdip:ERS451417_01319 or sco:SCO6058

8. 3,4-Dihydroxy-2-butanone 4-phosphate synthase, EC 4.1.99.12
   D-Ribulose5-phosphate -> Formate + H+ + 3-4-dihydroxy-2-butanone4-phosphate  (cytosol)
   Genes: cdh:CDB402_1221

9. GTP 7,8-8,9-dihydrolase (diphosphate-forming), EC 3.5.4.25
   3 H2O + GTP -> PPi + Formate + 3 H+ + 2,5-Diamino-6-(5'-phosphoribosylamino)-4-pyrimidineone  (cytosol)
   Genes: cdh:CDB402_1221

10. 2,5-Diamino-6-hydroxy-4-(5-phosphoribosylamino)-pyrimidine 2-aminohydrolase, EC 3.5.4.26
   2,5-Diamino-6-(5'-phosphoribosylamino)-4-pyrimidineone + H2O + H+ -> 5-Amino-6--5-phosphoribosylaminouracil + NH3  (cytosol)
   Genes: cdip:ERS451417_01319

Genes: tdf:H9L22_12865, lrn:CMV25_05740, erm:EYR00_04730, cdi:DIP1316, cdp:CD241_1248, cdip:ERS451417_01319, sco:SCO6058, sbr:SY1_23010, cdi:DIP1470, cdh:CDB402_1221

Subsystem: Riboflavin metabolism